One subsystem of Fischerella-sp-NIES-3754 (paromita98/RECONSTRUCTION-OF-GENOME-SCALE-METABOLIC-MODEL), a genome-scale metabolic model of an organism or community that the file does not name: 6 reactions and 3 genes.

1. 2-dehydropantoate formaldehyde-lyase (3-methyl-2-oxobutanoate-forming), EC 2.1.2.11
   Formaldehyde + 3-Methyl-2-oxobutanoate => 2-Dehydropantoate  (cytosol)
   Genes: NZ_AP017305_1_4756711_4755944

2. 5,10-Methylenetetrahydrofolate:3-methyl-2-oxobutanoate hydroxymethyltransferase, EC 2.1.2.11
   H2O + 5-10-Methylenetetrahydrofolate + 3-Methyl-2-oxobutanoate <=> Tetrahydrofolate + 2-Dehydropantoate  (cytosol)
   Genes: NZ_AP017305_1_4756711_4755944

3. (R)-Pantoate:beta-alanine ligase (AMP-forming), EC 6.3.2.1
   ATP + beta-Alanine + Pantoate => PPi + 2 H+ + AMP + PAN  (cytosol)
   Genes: NZ_AP017305_1_4571761_4570160

4. ATP:pantothenate 4'-phosphotransferase, EC 2.7.1.33
   ATP + PAN => H+ + ADP + 4-phosphopantothenate  (cytosol)
   Genes: NZ_AP017305_1_881546_880725

5. ATP:pantothenate 4'-phosphotransferase, EC 2.7.1.33
   ATP + Pantetheine => H+ + ADP + Phosphopantetheine  (cytosol)
   Genes: NZ_AP017305_1_881546_880725

6. ATP:pantothenate 4'-phosphotransferase, EC 2.7.1.33
   ATP + N-Pantothenoylcysteine => H+ + ADP + (R)-4'-Phosphopantothenoyl-L-cysteine  (cytosol)
   Genes: NZ_AP017305_1_881546_880725

Subsystem: phosphopantothenate biosynthesis I